Lactobacillus delbrueckii subsp. bulgaricus strain Vib27 (Tjmoutinho/Lactobacillus): Anthocyanin biosynthesis
Organism: Lactobacillus delbrueckii subsp. bulgaricus
6 reactions and 1 gene.
The model file names no subsystems; reactions are grouped by the subsystem or pathway that their identifiers have in BiGG, VMH, KEGG or MetaCyc, so a group may be only a fragment of its pathway.

- 4-Coumaroyl-CoA + Pelargonin <=> CoA + Pelargonidin 3-O-beta-D-glucoside 5-O-(6-coumaroyl-beta-D-glucoside) in the cytosol. hydroxycinnamoyl-CoA:anthocyanidin 3,5-diglucoside 5-O-glucoside-6'''-O-hydroxycinnamoyltransferase (EC 2.3.1.153), encoded by 1585_._10_._peg_._308.
- Caffeoyl-CoA + Cyanin <=> CoA + Cyanidin 3-glucoside 5-caffeoylglucoside in the cytosol. hydroxycinnamoyl-CoA:anthocyanidin 3,5-diglucoside 5-O-glucoside-6'''-O-hydroxycinnamoyltransferase (EC 2.3.1.153), encoded by 1585_._10_._peg_._308.
- Caffeoyl-CoA + Delphin <=> CoA + Delphinidin 3-glucoside 5-caffoyl-glucoside in the cytosol. hydroxycinnamoyl-CoA:anthocyanidin 3,5-diglucoside 5-O-glucoside-6'''-O-hydroxycinnamoyltransferase (EC 2.3.1.153), encoded by 1585_._10_._peg_._308.
- 4-Coumaroyl-CoA + Delphin <=> CoA + Delphinidin 3-O-beta-D-glucoside 5-O-(6-coumaroyl-beta-D-glucoside) in the cytosol. hydroxycinnamoyl-CoA:anthocyanidin 3,5-diglucoside 5-O-glucoside-6'''-O-hydroxycinnamoyltransferase (EC 2.3.1.153), encoded by 1585_._10_._peg_._308.
- Caffeoyl-CoA + Pelargonin <=> CoA + Pelargonidin 3-glucoside 5-caffeoylglucoside in the cytosol. hydroxycinnamoyl-CoA:anthocyanidin 3,5-diglucoside 5-O-glucoside-6'''-O-hydroxycinnamoyltransferase (EC 2.3.1.153), encoded by 1585_._10_._peg_._308.
- 4-Coumaroyl-CoA + Cyanin <=> CoA + Cyanidin 3-O-beta-D-glucoside 5-O-(6-coumaroyl-beta-D-glucoside) in the cytosol. hydroxycinnamoyl-CoA:anthocyanidin 3,5-diglucoside 5-O-glucoside-6'''-O-hydroxycinnamoyltransferase (EC 2.3.1.153), encoded by 1585_._10_._peg_._308.